One subsystem of Path2Models BMID000000140864, a genome-scale metabolic model of Methylobacterium populi (strain ATCC BAA-705 / NCIMB 13946 / BJ001): 14 reactions and 20 genes.
The model assigns no subsystems; reactions are grouped by the KEGG pathway of their KEGG reaction, so a group may be only a fragment of its pathway. Arrows are two-way because the pipeline did not curate directions.

- H2O + crotonoyl-CoA(4-) <-> (S)-3-hydroxybutanoyl-CoA(4-) in the intracellular. (S)-3-Hydroxybutanoyl-CoA hydro-lyase (EC 4.2.1.-, 4.2.1.116, 4.2.1.17, 4.2.1.55), encoded by MPOP_RS06380 [Mpop_1276] or MPOP_RS17100 [Mpop_3437] or MPOP_RS23505 [Mpop_4756] or MetaCyc_GHMI_1304_MONOMER or MetaCyc_GHMI_4350_MONOMER or MetaCyc_GHMI_4822_MONOMER or MetaCyc_GHMI_5018_MONOMER or MetaCyc_GHMI_5261_MONOMER. KEGG R03026.
- H(+) + NADH(2-) + acetoacetyl-CoA(4-) <-> (S)-3-hydroxybutanoyl-CoA(4-) + NAD(+) in the intracellular. (S)-3-Hydroxybutanoyl-CoA:NAD+ oxidoreductase (EC 1.1.1.157, 1.1.1.211, 1.1.1.35), encoded by MPOP_RS17100 [Mpop_3437] or MPOP_RS08495 [Mpop_1699]. KEGG R01975.
- H2O + NAD(+) + 4-trimethylammoniobutanal <-> 2 H(+) + NADH(2-) + 4-(trimethylammonio)butanoate in the intracellular. 4-Trimethylammoniobutanal:NAD+ 1-oxidoreductase (EC 1.2.1.3, 1.2.1.47), encoded by MPOP_RS06255 [Mpop_1251] or adh [Mpop_3616]. KEGG R03283.
- H2O + L-saccharopine + NAD(+) <-> H(+) + NADH(2-) + allysine zwitterion + L-glutamate in the intracellular. N6-(L-1,3-Dicarboxypropyl)-L-lysine:NAD+ oxidoreductase (EC 1.5.1.9), encoded by MetaCyc_GHMI_5118_MONOMER. KEGG R02313.
- H(+) + NADH(2-) + NH4(+) + (5S)-5-amino-3-oxohexanoic acid zwitterion <-> (3S,5S)-3,5-diammoniohexanoate + H2O + NAD(+) in the intracellular. L-erythro-3,5-diaminohexanoate:NAD+ oxidoreductase (deaminating) (EC 1.4.1.11, 1.4.1.-), no gene assigned. KEGG R03349.
- (3S)-3,6-diammoniohexanoate <-> (3S,5S)-3,5-diammoniohexanoate in the intracellular. (3S)-3,6-Diaminohexanoate 5,6-aminomutase (EC 5.4.3.3), no gene assigned. KEGG R03275.
- H(+) + NADH(2-) + crotonoyl-CoA(4-) <-> butanoyl-CoA + NAD(+) in the intracellular. Butanoyl-CoA:(acceptor) 2,3-oxidoreductase (EC 1.3.1.44, 1.3.8.1, 1.3.99.2), encoded by MetaCyc_GHMI_368_MONOMER. KEGG R01171.
- H(+) + crotonoyl-CoA(4-) + NADPH <-> butanoyl-CoA + NADP(+) in the intracellular. butanoyl-CoA:NADP+ 2,3-oxidoreductase (EC 1.3.1.86), no gene assigned. KEGG R09738.
- CoA + acetoacetyl-CoA(4-) <-> 2 acetyl-CoA(4-) in the intracellular. Acetyl-CoA:acetyl-CoA C-acetyltransferase (EC 2.3.1.16, 2.3.1.9), encoded by MPOP_RS17115 [Mpop_3440] or MPOP_RS18230 [Mpop_3667]. KEGG R00238.
- a 2-oxocarboxylate + D-lysinium(1+) <-> a D-amino acid + 6-amino-2-oxohexanoic acid zwitterion in the intracellular. D-Lysine:2-oxocarboxylate aminotransferase (EC 2.6.1.21), encoded by MPOP_RS04690 [Mpop_0938]. KEGG R02851.
- 2 H(+) + 2-oxoadipate(2-) + Enzyme N6-(lipoyl)lysine <-> CO(2) + [Dihydrolipoyllysine-residue succinyltransferase] S-glutaryldihydrolipoyllysine in the intracellular. 2-Oxoadipate:lipoamde 2-oxidoreductase(decarboxylating and acceptor-succinylating) (EC 1.2.4.2), encoded by MPOP_RS07930 [Mpop_1584]. KEGG R01940.
- dihydrolipoylprotein + glutaryl-CoA(5-) <-> CoA + [Dihydrolipoyllysine-residue succinyltransferase] S-glutaryldihydrolipoyllysine in the intracellular. Glutaryl-CoA:dihydrolipoamide S-succinyltransferase (EC 2.3.1.61), encoded by odhB [Mpop_1583]. KEGG R02571.
- L-lysinium(1+) <-> (3S)-3,6-diammoniohexanoate in the intracellular. L-Lysine 2,3-aminomutase (EC 5.4.3.2), encoded by MPOP_RS15875 [Mpop_3192] or MetaCyc_GHMI_3246_MONOMER. KEGG R00461.
- NH4(+) + crotonoyl-CoA(4-) <-> L-3-aminobutanoyl-CoA(3-) in the intracellular. L-3-Aminobutyryl-CoA ammonia-lyase (EC 4.3.1.14), no gene assigned. KEGG R03030.

Subsystem: Lysine degradation